A KEGG organism pathway
Organism: Bacillus aerophilus (Prokaryotes > Bacteria > Bacilli > Bacillus) (part 6 of 7)
Genes are placed on KEGG's reference pathway by orthology. The organism may not use every step.

Further reactions
* D-Fructose <=> D-Fructose 1-phosphate. Protein N(pi)-phospho-L-histidine + D-Fructose <=> Protein histidine + D-Fructose 1-phosphate (R03232, EC 2.7.1.202). Catalysed by fructose PTS system EIIA component: BAE_08990, BAE_16710; fructose PTS system EIIB component: BAE_08985; fructose PTS system EIIBC or EIIC component: BAE_08980, BAE_14560, BAE_16715.
* beta-D-Glucose <=> beta-D-Glucose 6-phosphate. ATP + beta-D-Glucose <=> ADP + beta-D-Glucose 6-phosphate (R01600, EC 2.7.1.2). Catalysed by glucokinase: BAE_18990.
* alpha-D-Glucose 6-phosphate <=> alpha-D-Glucose. Protein N(pi)-phospho-L-histidine + D-Glucose <=> Protein histidine + alpha-D-Glucose 6-phosphate (R02738, EC 2.7.1.199). Catalysed by sugar PTS system EIIA component: BAE_17680; glucose PTS system EIICBA or EIICB component: BAE_14285.
* CTP <=> CMP. CTP + H2O <=> CMP + Diphosphate (R00515, EC 3.6.1.-). Catalysed by nucleoside triphosphate pyrophosphatase: BAE_00720.
* CMP <=> Cytidine. CMP + H2O <=> Cytidine + Orthophosphate (R00511, EC 3.1.3.5). Catalysed by 5'-nucleotidase: BAE_03110; 2',3'-cyclic-nucleotide 2'-phosphodiesterase / 3'-nucleotidase / 5'-nucleotidase: BAE_11390.
* Cytidine <=> Uridine. Cytidine + H2O <=> Uridine + Ammonia (R01878, EC 3.5.4.5). Catalysed by cytidine deaminase: BAE_16565, BAE_19225.
* Cytidine <=> Cytosine. Cytidine + Orthophosphate <=> Cytosine + alpha-D-Ribose 1-phosphate (R02296, EC 2.4.2.2). Catalysed by pyrimidine-nucleoside phosphorylase: deoA.
* CMP <=> Cytidine. ATP + Cytidine <=> ADP + CMP (R00513, EC 2.7.1.48). Catalysed by uridine kinase: BAE_00345.
* CMP <=> Cytidine. UTP + Cytidine <=> UDP + CMP (R00516). Catalysed by uridine kinase: BAE_00345.
* CMP <=> Cytidine. GTP + Cytidine <=> GDP + CMP (R00517, EC 2.7.1.48). Catalysed by uridine kinase: BAE_00345.
* CMP <=> Cytidine. dATP + Cytidine <=> dADP + CMP (R01548). Catalysed by uridine kinase: BAE_00345.
* CMP <=> Cytidine. dGTP + Cytidine <=> dGDP + CMP (R02091). Catalysed by uridine kinase: BAE_00345.
* CMP <=> Cytidine. dCTP + Cytidine <=> dCDP + CMP (R02371). Catalysed by uridine kinase: BAE_00345.
* CMP <=> Cytidine. dUTP + Cytidine <=> dUDP + CMP (R02372). Catalysed by uridine kinase: BAE_00345.
* CDP <=> CMP. ATP + CMP <=> ADP + CDP (R00512, EC 2.7.4.25). Catalysed by CMP/dCMP kinase: BAE_18015.
* dUDP <=> dUMP. ATP + dUMP <=> ADP + dUDP (R02098, EC 2.7.4.9). Catalysed by dTMP kinase: BAE_07740.
* dUMP <=> dCMP. dCMP + H2O <=> dUMP + Ammonia (R01663, EC 3.5.4.12). Catalysed by dCMP deaminase: BAE_19370.
* L-Lysine <=> (3S)-3,6-Diaminohexanoate (R00461, EC 5.4.3.2). Catalysed by lysine 2,3-aminomutase: ablA (BAE_17345).
* D-Lysine <=> 6-Amino-2-oxohexanoate. D-Lysine + 2-Oxo acid <=> 6-Amino-2-oxohexanoate + D-Amino acid (R02851, EC 2.6.1.21). Catalysed by D-alanine transaminase: dat.
* L-Serine <=> Dehydroalanine. L-Serine <=> Dehydroalanine + H2O (R00590, EC 4.3.1.17). Catalysed by L-serine dehydratase: sdaAB, sdaAA.
* L-Serine <=> 5,10-Methylenetetrahydromethanopterin. L-Serine + 5,6,7,8-Tetrahydromethanopterin <=> 5,10-Methylenetetrahydromethanopterin + Glycine + H2O (R09099, EC 2.1.2.1). Catalysed by glycine hydroxymethyltransferase: BAE_05585.
* D-Glycerate <=> 2-Hydroxy-3-oxopropanoate. D-Glycerate + NAD+ <=> 2-Hydroxy-3-oxopropanoate + NADH + H+ (R01745, EC 1.1.1.60). Catalysed by 2-hydroxy-3-oxopropionate reductase: BAE_06625.
* D-Glycerate <=> 2-Hydroxy-3-oxopropanoate. D-Glycerate + NADP+ <=> 2-Hydroxy-3-oxopropanoate + NADPH + H+ (R01747, EC 1.1.1.60). Catalysed by 2-hydroxy-3-oxopropionate reductase: BAE_06625.
* Chitobiose <=> N-Acetyl-D-glucosamine. Chitobiose + H2O <=> 2 N-Acetyl-D-glucosamine (R00022, EC 3.2.1.52). Catalysed by beta-N-acetylhexosaminidase: BAE_08555.
* Uroporphyrinogen I <=> Coproporphyrinogen I. Uroporphyrinogen I <=> Coproporphyrinogen I + 4 CO2 (R04972, EC 4.1.1.37). Catalysed by uroporphyrinogen decarboxylase: BAE_12660.
* Heme <=> Heme O. Heme + H2O + trans,trans-Farnesyl diphosphate <=> Heme O + Diphosphate (R07411, EC 2.5.1.141). Catalysed by heme o synthase: BAE_14795.
* Heme O <=> Heme A. Heme O + H2O + 2 Acceptor <=> Heme A + 2 Reduced acceptor (R07412, EC 1.17.99.9). Catalysed by heme a synthase: BAE_14790.
* Hydroxyproline <=> L-1-Pyrroline-3-hydroxy-5-carboxylate. Hydroxyproline + NAD+ <=> L-1-Pyrroline-3-hydroxy-5-carboxylate + NADH + H+ (R03291, EC 1.5.1.2). Catalysed by pyrroline-5-carboxylate reductase: BAE_13840, proC.
* Hydroxyproline <=> L-1-Pyrroline-3-hydroxy-5-carboxylate. Hydroxyproline + NADP+ <=> L-1-Pyrroline-3-hydroxy-5-carboxylate + NADPH + H+ (R03293, EC 1.5.1.2). Catalysed by pyrroline-5-carboxylate reductase: BAE_13840, proC.
* alpha-D-Ribose 1-phosphate <=> D-Ribose 5-phosphate (R01057, EC 5.4.2.2, 5.4.2.7). Catalysed by phosphoglucomutase: BAE_12290; phosphopentomutase: deoB (BAE_18320).
* UMP <=> UTP. UTP + H2O <=> UMP + Diphosphate (R00662, EC 3.6.1.-). Catalysed by nucleoside triphosphate pyrophosphatase: BAE_00720.
* UMP <=> Uridine. UMP + H2O <=> Uridine + Orthophosphate (R00963, EC 3.1.3.5). Catalysed by 5'-nucleotidase: BAE_03110; 2',3'-cyclic-nucleotide 2'-phosphodiesterase / 3'-nucleotidase / 5'-nucleotidase: BAE_11390.
* UMP <=> Uracil. UMP + Diphosphate <=> Uracil + 5-Phospho-alpha-D-ribose 1-diphosphate (R00966, EC 2.4.2.9). Catalysed by uracil phosphoribosyltransferase: BAE_05580; pyrimidine operon attenuation protein / uracil phosphoribosyltransferase: BAE_15120.
* UMP <=> Uridine. UTP + Uridine <=> UDP + UMP (R00967). Catalysed by uridine kinase: BAE_00345.
* UMP <=> Uridine. GTP + Uridine <=> GDP + UMP (R00968, EC 2.7.1.48). Catalysed by uridine kinase: BAE_00345.
* UMP <=> Uridine. ITP + Uridine <=> IDP + UMP (R00970). Catalysed by uridine kinase: BAE_00345.
* UMP <=> Uridine. dGTP + Uridine <=> dGDP + UMP (R01880). Catalysed by uridine kinase: BAE_00345.
* UMP <=> Uridine. dTTP + Uridine <=> dTDP + UMP (R02097). Catalysed by uridine kinase: BAE_00345.
* UMP <=> Uridine. dCTP + Uridine <=> dCDP + UMP (R02327). Catalysed by uridine kinase: BAE_00345.
* UMP <=> Uridine. dUTP + Uridine <=> dUDP + UMP (R02332). Catalysed by uridine kinase: BAE_00345.
* Thiamin diphosphate <=> Thiamin monophosphate. Thiamin diphosphate + H2O <=> Thiamin monophosphate + Orthophosphate (R00615, EC 3.6.1.-). Catalysed by ribosome biogenesis GTPase / thiamine phosphate phosphatase: rsgA.
* Thiamin diphosphate <=> Thiamin triphosphate. Thiamin diphosphate + ADP <=> Thiamin triphosphate + AMP (R11319, EC 2.7.4.3). Catalysed by adenylate kinase: BAE_08375.
* Inositol 1-phosphate <=> myo-Inositol. Inositol 1-phosphate + H2O <=> myo-Inositol + Orthophosphate (R01185, EC 3.1.3.25). Catalysed by myo-inositol-1(or 4)-monophosphatase: BAE_14700.
* Links Menaquinol and Menaquinone. 2 Menaquinol + Oxygen + n H+ <=> 2 Menaquinone + 2 H2O + n H+ (R09492, EC 7.1.1.5). Catalysed by cytochrome aa3-600 menaquinol oxidase subunit II: qoxA (BAE_06180); cytochrome aa3-600 menaquinol oxidase subunit I: BAE_06175; cytochrome aa3-600 menaquinol oxidase subunit III: qoxC (BAE_06170); cytochrome aa3-600 menaquinol oxidase subunit IV: qoxD (BAE_06165).
* Menaquinone <=> Menaquinol. Menaquinone + H+ + NADH <=> Menaquinol + NAD+ (R02964, EC 1.6.5.2). Catalysed by NAD(P)H dehydrogenase (quinone): BAE_01465, BAE_09765, BAE_16515; NAD(P)H dehydrogenase (quinone): BAE_07410, BAE_12160; NAD(P)H dehydrogenase (quinone): BAE_16230.
* 2-Polyprenyl-6-methoxy-1,4-benzoquinone <=> 2-Polyprenyl-3-methyl-6-methoxy-1,4-benzoquinone. 2-Polyprenyl-6-methoxy-1,4-benzoquinone + S-Adenosyl-L-methionine <=> 2-Polyprenyl-3-methyl-6-methoxy-1,4-benzoquinone + S-Adenosyl-L-homocysteine (R08774). Catalysed by demethylmenaquinone methyltransferase / 2-methoxy-6-polyprenyl-1,4-benzoquinol methylase: BAE_17930.
* Links Ubiquinol and Ubiquinone. 2 Ubiquinol + Oxygen + 4 H+ <=> 2 Ubiquinone + 2 H2O + 4 H+ (R11325, EC 7.1.1.7). Catalysed by cytochrome bd ubiquinol oxidase subunit I: BAE_02085, BAE_06425; cytochrome bd ubiquinol oxidase subunit II: BAE_02090, cydB (BAE_06420).
* L-Homocysteine <=> Hydrogen sulfide. L-Homocysteine + H2O <=> Hydrogen sulfide + Ammonia + 2-Oxobutanoate (R01283, EC 4.4.1.2). Catalysed by cystathionine gamma-lyase / homocysteine desulfhydrase: BAE_00305.
* L-Homocysteine <=> L-Methionine. S-Methyl-L-methionine + L-Homocysteine <=> 2 L-Methionine (R11063, EC 2.1.1.10). Catalysed by homocysteine S-methyltransferase: BAE_09015.
* meso-2,6-Diaminoheptanedioate <=> UDP-N-acetylmuramoyl-L-alanyl-gamma-D-glutamyl-meso-2,6-diaminopimelate. ATP + UDP-N-acetylmuramoyl-L-alanyl-D-glutamate + meso-2,6-Diaminoheptanedioate <=> ADP + Orthophosphate + UDP-N-acetylmuramoyl-L-alanyl-gamma-D-glutamyl-meso-2,6-diaminopimelate (R02788, EC 6.3.2.13). Catalysed by UDP-N-acetylmuramoyl-L-alanyl-D-glutamate--2,6-diaminopimelate ligase: BAE_14950.
* UDP-N-acetylmuramoyl-L-alanyl-gamma-D-glutamyl-meso-2,6-diaminopimelate <=> UDP-N-acetylmuramoyl-L-alanyl-D-glutamyl-6-carboxy-L-lysyl-D-alanyl-D-alanine. ATP + UDP-N-acetylmuramoyl-L-alanyl-gamma-D-glutamyl-meso-2,6-diaminopimelate + D-Alanyl-D-alanine <=> ADP + Orthophosphate + UDP-N-acetylmuramoyl-L-alanyl-D-glutamyl-6-carboxy-L-lysyl-D-alanyl-D-alanine (R04617, EC 6.3.2.10). Catalysed by UDP-N-acetylmuramoyl-tripeptide--D-alanyl-D-alanine ligase: BAE_10110.
* UDP-N-acetylmuramoyl-L-alanyl-D-glutamyl-6-carboxy-L-lysyl-D-alanyl-D-alanine <=> Undecaprenyl-diphospho-N-acetylmuramoyl-L-alanyl-D-glutamyl-meso-2,6-diaminopimeloyl-D-alanyl-D-alanine. UDP-N-acetylmuramoyl-L-alanyl-D-glutamyl-6-carboxy-L-lysyl-D-alanyl-D-alanine + di-trans,poly-cis-Undecaprenyl phosphate <=> UMP + Undecaprenyl-diphospho-N-acetylmuramoyl-L-alanyl-D-glutamyl-meso-2,6-diaminopimeloyl-D-alanyl-D-alanine (R05630, EC 2.7.8.13). Catalysed by phospho-N-acetylmuramoyl-pentapeptide-transferase: BAE_14955.
* Undecaprenyl-diphospho-N-acetylmuramoyl-L-alanyl-D-glutamyl-meso-2,6-diaminopimeloyl-D-alanyl-D-alanine <=> Undecaprenyl-diphospho-N-acetylmuramoyl-(N-acetylglucosamine)-L-alanyl-D-glutamyl-meso-2,6-diaminopimeloyl-D-alanyl-D-alanine. Undecaprenyl-diphospho-N-acetylmuramoyl-L-alanyl-D-glutamyl-meso-2,6-diaminopimeloyl-D-alanyl-D-alanine + UDP-N-acetyl-alpha-D-glucosamine <=> Undecaprenyl-diphospho-N-acetylmuramoyl-(N-acetylglucosamine)-L-alanyl-D-glutamyl-meso-2,6-diaminopimeloyl-D-alanyl-D-alanine + UDP (R05032, EC 2.4.1.227). Catalysed by UDP-N-acetylglucosamine--N-acetylmuramyl-(pentapeptide) pyrophosphoryl-undecaprenol N-acetylglucosamine transferase: murG (BAE_14970).
* Sucrose <=> D-Glucose + D-Fructose. Sucrose + H2O <=> D-Fructose + D-Glucose (R00801, EC 3.2.1.26). Catalysed by beta-fructofuranosidase: BAE_06115.
* alpha,alpha'-Trehalose 6-phosphate <=> D-Glucose. H2O + alpha,alpha'-Trehalose 6-phosphate <=> D-Glucose + D-Glucose 6-phosphate (R00837, EC 3.2.1.93). Catalysed by trehalose-6-phosphate hydrolase: treC (BAE_11375).
* Cellulose <=> Cellodextrin. Cellulose + H2O <=> Cellulose + Cellodextrin (R11307, EC 3.2.1.4). Catalysed by endoglucanase: BAE_15685.
* Cellodextrin <=> Cellobiose (R11308, EC 3.2.1.4). Catalysed by endoglucanase: BAE_15685.
* D-Glucuronolactone <=> D-Glucarate. D-Glucuronolactone + NAD+ + 2 H2O <=> D-Glucarate + NADH + H+ (R02957, EC 1.2.1.3). Catalysed by aldehyde dehydrogenase (NAD+): BAE_06080, BAE_16750, BAE_17180.
* L-Arabinose <=> L-Ribulose (R01761, EC 5.3.1.4). Catalysed by L-arabinose isomerase: BAE_00085, BAE_19870.
* O-Succinyl-L-homoserine <=> 2-Oxobutanoate. O-Succinyl-L-homoserine + H2O <=> 2-Oxobutanoate + Succinate + Ammonia (R00999, EC 2.5.1.48). Catalysed by cystathionine gamma-synthase: BAE_13515.
* O-Succinyl-L-homoserine <=> L-Homocysteine. O-Succinyl-L-homoserine + Hydrogen sulfide <=> L-Homocysteine + Succinate (R01288, EC 2.5.1.48). Catalysed by cystathionine gamma-synthase: BAE_13515.
* Indole-3-acetaldehyde <=> Indole-3-acetate. Indole-3-acetaldehyde + NAD+ + H2O <=> Indole-3-acetate + NADH + H+ (R02678, EC 1.2.1.3). Catalysed by aldehyde dehydrogenase (NAD+): BAE_06080, BAE_16750, BAE_17180.
* (Indol-3-yl)acetamide <=> Indole-3-acetate. (Indol-3-yl)acetamide + H2O <=> Indole-3-acetate + Ammonia (R03096, EC 3.5.1.4). Catalysed by amidase: BAE_09060.
* 3-Hydroxyanthranilate <=> Cinnavalininate. 2 3-Hydroxyanthranilate + 4 Oxygen <=> Cinnavalininate + 2 Superoxide + 2 Hydrogen peroxide + 2 H+ (R02670, EC 1.11.1.6). Catalysed by catalase: BAE_07405, BAE_12315.
* Nicotinate D-ribonucleotide <=> Nicotinate. Nicotinate D-ribonucleotide + Diphosphate + ADP + Orthophosphate <=> Nicotinate + 5-Phospho-alpha-D-ribose 1-diphosphate + ATP + H2O + H+ (R01724, EC 6.3.4.21). Catalysed by nicotinate phosphoribosyltransferase: BAE_02845.
* Nicotinate D-ribonucleotide <=> Nicotinate D-ribonucleoside. Nicotinate D-ribonucleotide + H2O <=> Nicotinate D-ribonucleoside + Orthophosphate (R03346, EC 3.1.3.5). Catalysed by 5'-nucleotidase: BAE_03110; 2',3'-cyclic-nucleotide 2'-phosphodiesterase / 3'-nucleotidase / 5'-nucleotidase: BAE_11390.
* Nicotinate D-ribonucleoside <=> Nicotinate. Nicotinate D-ribonucleoside + Orthophosphate <=> Nicotinate + alpha-D-Ribose 1-phosphate + H+ (R02295, EC 2.4.2.1). Catalysed by purine-nucleoside phosphorylase: BAE_18315; purine-nucleoside phosphorylase: deoD.
* NAD+ <=> NADP+. ATP + NAD+ <=> ADP + NADP+ (R00104, EC 2.7.1.23). Catalysed by NAD+ kinase: BAE_01400, BAE_13380.
* NAD+ <=> Nicotinamide. NAD+ + Histone N6-acetyl-L-lysine + H2O <=> Nicotinamide + Histone-L-lysine + O-Acetyl-ADP-ribose + H+ (R10633, EC 2.3.1.286). Catalysed by NAD-dependent protein deacetylase/lipoamidase: BAE_12415.
* NAD+ <=> Nicotinamide. NAD+ + Protein N6-acetyl-L-lysine + H2O <=> Nicotinamide + Protein lysine + O-Acetyl-ADP-ribose + H+ (R10634, EC 2.3.1.286). Catalysed by NAD-dependent protein deacetylase/lipoamidase: BAE_12415.
* dGDP <=> dGTP. dGTP + Pyruvate <=> dGDP + Phosphoenolpyruvate (R01858, EC 2.7.1.40). Catalysed by pyruvate kinase: pyk.
* dGDP <=> dGMP. ATP + dGMP <=> ADP + dGDP (R02090, EC 2.7.4.8). Catalysed by guanylate kinase: BAE_15230.
* dCDP <=> dCMP. ATP + dCMP <=> ADP + dCDP (R01665, EC 2.7.4.25). Catalysed by CMP/dCMP kinase: BAE_18015.
* 4-Methyl-2-oxopentanoate <=> L-Leucine. L-Leucine + H2O + NAD+ <=> 4-Methyl-2-oxopentanoate + Ammonia + NADH + H+ (R01088, EC 1.4.1.9). Catalysed by leucine dehydrogenase: BAE_18645.
* Links Enzyme N6-(lipoyl)lysine + 4-Methyl-2-oxopentanoate and [Dihydrolipoyllysine-residue (2-methylpropanoyl)transferase] S-(3-methylbutanoyl)dihydrolipoyllysine. 4-Methyl-2-oxopentanoate + Enzyme N6-(lipoyl)lysine <=> [Dihydrolipoyllysine-residue (2-methylpropanoyl)transferase] S-(3-methylbutanoyl)dihydrolipoyllysine + CO2 (R01702, EC 1.2.4.4). Catalysed by 2-oxoisovalerate dehydrogenase E1 component subunit alpha: BAE_18630; 2-oxoisovalerate dehydrogenase E1 component subunit beta: BAE_18625.
* 1,4-beta-D-Mannan <=> D-Mannose. 1,4-beta-D-Mannan + (n-1) H2O <=> n D-Mannose (R01332, EC 3.2.1.78). Catalysed by mannan endo-1,4-beta-mannosidase: BAE_15700.
* L-Alanine <=> Pyruvate. L-Alanine + NAD+ + H2O <=> Pyruvate + Ammonia + NADH + H+ (R00396, EC 1.4.1.1). Catalysed by alanine dehydrogenase: ald (BAE_02935).
* L-Alanine <=> D-Alanine (R00401, EC 5.1.1.1). Catalysed by alanine racemase: alr (BAE_10155), alr (BAE_13650).
* 2,3-Dihydroxytoluene <=> 2-Hydroxy-6-keto-2,4-heptadienoate. 2,3-Dihydroxytoluene + Oxygen <=> 2-Hydroxy-6-keto-2,4-heptadienoate (R04089, EC 1.13.11.2). Catalysed by catechol 2,3-dioxygenase: BAE_06485.
* Formate <=> Oxalate. Oxalate <=> Formate + CO2 (R00522, EC 4.1.1.2). Catalysed by oxalate decarboxylase: BAE_03125, BAE_11780.
* N(omega)-Hydroxyarginine <=> Nitric oxide. 2 N(omega)-Hydroxyarginine + Reduced flavodoxin + 2 Oxygen <=> 2 L-Citrulline + 2 Nitric oxide + Oxidized flavodoxin + 2 H2O (R11713, EC 1.14.14.47). Catalysed by nitric-oxide synthase, bacterial: BAE_11300.
* 4-Guanidinobutanamide <=> 4-Guanidinobutanoate. 4-Guanidinobutanamide + H2O <=> 4-Guanidinobutanoate + Ammonia (R03180, EC 3.5.1.4). Catalysed by amidase: BAE_09060.
* D-Arginine <=> 5-Guanidino-2-oxopentanoate. D-Arginine + 2-Oxo acid <=> 5-Guanidino-2-oxopentanoate + D-Amino acid (R02924, EC 2.6.1.21). Catalysed by D-alanine transaminase: dat.
* L-Arginine <=> N(omega)-Hydroxyarginine. 2 L-Arginine + 2 Reduced flavodoxin + 2 Oxygen <=> 2 N(omega)-Hydroxyarginine + 2 Oxidized flavodoxin + 2 H2O (R11712, EC 1.14.14.47). Catalysed by nitric-oxide synthase, bacterial: BAE_11300.
* L-Citrulline <=> L-Arginine. 2 L-Arginine + 3 Reduced flavodoxin + 4 Oxygen <=> 2 L-Citrulline + 2 Nitric oxide + 3 Oxidized flavodoxin + 4 H2O (R11711, EC 1.14.14.47). Catalysed by nitric-oxide synthase, bacterial: BAE_11300.
* Indole <=> L-Tryptophan. L-Serine + Indole <=> L-Tryptophan + H2O (R00674, EC 4.2.1.20). Catalysed by tryptophan synthase alpha chain: BAE_17870; tryptophan synthase beta chain: trpB.
* Pyridoxamine phosphate <=> Pyridoxamine. ATP + Pyridoxamine <=> ADP + Pyridoxamine phosphate (R02493, EC 2.7.1.35). Catalysed by pyridoxine kinase: thiD.
* D-Glucono-1,5-lactone <=> beta-D-Glucose. beta-D-Glucose + NAD+ <=> D-Glucono-1,5-lactone + NADH + H+ (R01520, EC 1.1.1.47). Catalysed by glucose 1-dehydrogenase: BAE_09180, BAE_18530.
* D-Glucono-1,5-lactone <=> beta-D-Glucose. beta-D-Glucose + NADP+ <=> D-Glucono-1,5-lactone + NADPH + H+ (R01521, EC 1.1.1.47). Catalysed by glucose 1-dehydrogenase: BAE_09180, BAE_18530.
* D-Gluconic acid <=> 6-Phospho-D-gluconate. ATP + D-Gluconic acid <=> ADP + 6-Phospho-D-gluconate (R01737, EC 2.7.1.12). Catalysed by gluconokinase: gntK (BAE_06825).
* 2-Dehydro-3-deoxy-D-gluconate <=> (4S)-4,6-Dihydroxy-2,5-dioxohexanoate. 2-Dehydro-3-deoxy-D-gluconate + NAD+ <=> (4S)-4,6-Dihydroxy-2,5-dioxohexanoate + NADH + H+ (R01542, EC 1.1.1.127). Catalysed by 2-dehydro-3-deoxy-D-gluconate 5-dehydrogenase: BAE_05160.
* O-Phospho-L-serine <=> L-Cysteine. O-Phospho-L-serine + Hydrogen sulfide <=> L-Cysteine + Orthophosphate (R07274, EC 2.5.1.47). Catalysed by cysteine synthase: cysK.
* Thiamine <=> 5-(2-Hydroxyethyl)-4-methylthiazole + 4-Amino-5-hydroxymethyl-2-methylpyrimidine. Thiamine + H2O <=> 4-Amino-5-hydroxymethyl-2-methylpyrimidine + 5-(2-Hydroxyethyl)-4-methylthiazole + H+ (R02133, EC 3.5.99.2). Catalysed by thiaminase (transcriptional activator TenA): tenA (BAE_06685), tenA (BAE_13400).
* 4-Amino-5-aminomethyl-2-methylpyrimidine <=> 4-Amino-5-hydroxymethyl-2-methylpyrimidine. 4-Amino-5-aminomethyl-2-methylpyrimidine + H2O <=> 4-Amino-5-hydroxymethyl-2-methylpyrimidine + Ammonia (R09993, EC 3.5.99.2). Catalysed by thiaminase (transcriptional activator TenA): tenA.
* Thymine <=> Thymidine. Thymidine + Orthophosphate <=> Thymine + 2-Deoxy-D-ribose 1-phosphate (R01570, EC 2.4.2.2). Catalysed by pyrimidine-nucleoside phosphorylase: deoA.
* Thymidine <=> dTMP. ATP + Thymidine <=> ADP + dTMP (R01567, EC 2.7.1.21). Catalysed by thymidine kinase: BAE_05655.
* dTTP <=> dTMP. dTTP + H2O <=> dTMP + Diphosphate (R11323, EC 3.6.1.-). Catalysed by nucleoside triphosphate pyrophosphatase: BAE_00720.
* Thymidine <=> dTMP. dTMP + H2O <=> Thymidine + Orthophosphate (R01569, EC 3.1.3.5). Catalysed by 5'-nucleotidase: BAE_03110; 2',3'-cyclic-nucleotide 2'-phosphodiesterase / 3'-nucleotidase / 5'-nucleotidase: BAE_11390.
* 3-Hydroxypimeloyl-CoA <=> 3-Oxopimeloyl-CoA. 3-Hydroxypimeloyl-CoA + NAD+ <=> 3-Oxopimeloyl-CoA + NADH + H+ (R05305, EC 1.1.1.35). Catalysed by 3-hydroxyacyl-CoA dehydrogenase: BAE_03300.
* 3-Oxopimeloyl-CoA <=> Glutaryl-CoA. 3-Oxopimeloyl-CoA + CoA <=> Glutaryl-CoA + Acetyl-CoA (R05586, EC 2.3.1.16). Catalysed by acetyl-CoA acyltransferase: BAE_03295.
* Biotin <=> Biotinyl-5'-AMP. ATP + Biotin <=> Diphosphate + Biotinyl-5'-AMP (R01074, EC 6.3.4.15). Catalysed by BirA family transcriptional regulator, biotin operon repressor / biotin---[acetyl-CoA-carboxylase] ligase: BAE_00980, BAE_17775.
* Biotinyl-5'-AMP <=> Holo-[carboxylase]. Biotinyl-5'-AMP + Apo-[carboxylase] <=> AMP + Holo-[carboxylase] (R05145, EC 6.3.4.15). Catalysed by BirA family transcriptional regulator, biotin operon repressor / biotin---[acetyl-CoA-carboxylase] ligase: BAE_00980, BAE_17775.
* HCO3- <=> CO2. HCO3- + H+ <=> CO2 + H2O (R10092, EC 4.2.1.1). Catalysed by carbonic anhydrase: BAE_02065, BAE_04515; carbonic anhydrase: BAE_01945.
* (S)-Ureidoglycine <=> Glycine. (S)-Ureidoglycine + Glyoxylate <=> Glycine + Oxalureate (R10908, EC 2.6.1.112). Catalysed by (S)-ureidoglycine---glyoxylate transaminase: BAE_03135.
* S-Adenosyl-L-homocysteine <=> S-Inosyl-L-homocysteine. S-Adenosyl-L-homocysteine + H2O <=> S-Inosyl-L-homocysteine + Ammonia (R00193, EC 3.5.4.28). Catalysed by 5-methylthioadenosine/S-adenosylhomocysteine deaminase: BAE_01460.
* Tetrahydrobiopterin <=> 7,8-Dihydrobiopterin. Tetrahydrobiopterin + NADP+ <=> 7,8-Dihydrobiopterin + NADPH + H+ (R11765, EC 1.5.1.3). Catalysed by dihydrofolate reductase: BAE_17465.
* L-2,4-Diaminobutanoate <=> 1,3-Diaminopropane. L-2,4-Diaminobutanoate <=> 1,3-Diaminopropane + CO2 (R07650, EC 4.1.1.86). Catalysed by L-2,4-diaminobutyrate decarboxylase: BAE_11355, BAE_13005.
* Reduced FMN <=> FMN. Reduced FMN + NADP+ <=> FMN + NADPH + H+ (R05706, EC 1.5.1.38). Catalysed by FMN reductase (NADPH): BAE_06150.
* Formaldehyde <=> Formate. Formaldehyde + NAD+ + H2O <=> Formate + NADH + H+ (R00604, EC 1.2.1.46). Catalysed by glutathione-independent formaldehyde dehydrogenase: fdhA (BAE_00280).
* S-(Hydroxymethyl)glutathione <=> S-Formylglutathione. S-(Hydroxymethyl)glutathione + NAD+ <=> S-Formylglutathione + NADH + H+ (R06983, EC 1.1.1.284). Catalysed by S-(hydroxymethyl)glutathione dehydrogenase / alcohol dehydrogenase: BAE_09075.
* Molybdoenzyme molybdenum cofactor <=> Guanylyl molybdenum cofactor. Molybdoenzyme molybdenum cofactor + GTP <=> Guanylyl molybdenum cofactor + Diphosphate (R11581, EC 2.7.7.77). Catalysed by molybdenum cofactor guanylyltransferase: BAE_14495.
* Dopamine <=> 3-Methoxytyramine. S-Adenosyl-L-methionine + Dopamine <=> S-Adenosyl-L-homocysteine + 3-Methoxytyramine (R04301, EC 2.1.1.6). Catalysed by catechol O-methyltransferase: BAE_10460.
* Homovanillate <=> 3,4-Dihydroxyphenylacetate. S-Adenosyl-L-methionine + 3,4-Dihydroxyphenylacetate <=> S-Adenosyl-L-homocysteine + Homovanillate (R03304, EC 2.1.1.6). Catalysed by catechol O-methyltransferase: BAE_10460.
* 5-Oxoproline <=> L-Glutamate. ATP + 5-Oxoproline + 2 H2O <=> ADP + Orthophosphate + L-Glutamate (R00251, EC 3.5.2.9). Catalysed by 5-oxoprolinase (ATP-hydrolysing) subunit A: BAE_09845.
* Propanoate <=> Propanoyl-CoA. ATP + Propanoate + CoA <=> AMP + Diphosphate + Propanoyl-CoA (R00925, EC 6.2.1.1). Catalysed by acetyl-CoA synthetase: BAE_01490, BAE_01600, BAE_16765.
* Propanoate <=> Propanoyl phosphate. ATP + Propanoate <=> ADP + Propanoyl phosphate (R01353, EC 2.7.2.1). Catalysed by acetate kinase: BAE_01365.
* D-Tagatose 6-phosphate <=> D-Tagatose 1,6-bisphosphate. D-Tagatose 6-phosphate + ATP <=> D-Tagatose 1,6-bisphosphate + ADP (R03236, EC 2.7.1.11). Catalysed by 6-phosphofructokinase 1: pfkA.
* D-Tagatose 1,6-bisphosphate <=> D-Glyceraldehyde 3-phosphate. D-Tagatose 1,6-bisphosphate <=> Glycerone phosphate + D-Glyceraldehyde 3-phosphate (R01069, EC 4.1.2.40). Catalysed by tagatose 1,6-diphosphate aldolase GatY/KbaY: kbaY (BAE_16705).
* D-Tagatose 6-phosphate <=> D-Tagatose 1,6-bisphosphate. CTP + D-Tagatose 6-phosphate <=> CDP + D-Tagatose 1,6-bisphosphate (R03237, EC 2.7.1.11). Catalysed by 6-phosphofructokinase 1: pfkA.
* D-Tagatose 6-phosphate <=> D-Tagatose 1,6-bisphosphate. UTP + D-Tagatose 6-phosphate <=> UDP + D-Tagatose 1,6-bisphosphate (R03238, EC 2.7.1.11). Catalysed by 6-phosphofructokinase 1: pfkA.
* D-Tagatose 6-phosphate <=> D-Tagatose 1,6-bisphosphate. ITP + D-Tagatose 6-phosphate <=> IDP + D-Tagatose 1,6-bisphosphate (R03239, EC 2.7.1.11). Catalysed by 6-phosphofructokinase 1: pfkA.
* myo-Inositol 4-phosphate <=> myo-Inositol. myo-Inositol 4-phosphate + H2O <=> myo-Inositol + Orthophosphate (R01186, EC 3.1.3.25). Catalysed by myo-inositol-1(or 4)-monophosphatase: BAE_14700.
* 4-Aminobutyraldehyde <=> 4-Aminobutanoate. 4-Aminobutyraldehyde + NADP+ + H2O <=> 4-Aminobutanoate + NADPH + H+ (R01986, EC 1.2.1.3). Catalysed by aldehyde dehydrogenase (NAD+): BAE_06080, BAE_16750, BAE_17180.
* 4-Aminobutyraldehyde <=> 4-Aminobutanoate. 4-Aminobutyraldehyde + NAD+ + H2O <=> 4-Aminobutanoate + NADH + H+ (R02549, EC 1.2.1.3). Catalysed by aldehyde dehydrogenase (NAD+): BAE_06080, BAE_16750, BAE_17180.
* L-Adrenaline <=> L-Metanephrine. S-Adenosyl-L-methionine + L-Adrenaline <=> S-Adenosyl-L-homocysteine + L-Metanephrine (R02920, EC 2.1.1.6). Catalysed by catechol O-methyltransferase: BAE_10460.
* 3,4-Dihydroxymandelaldehyde <=> 3,4-Dihydroxyphenylethyleneglycol. 3,4-Dihydroxyphenylethyleneglycol + NAD+ <=> 3,4-Dihydroxymandelaldehyde + NADH + H+ (R04880, EC 1.1.1.1). Catalysed by S-(hydroxymethyl)glutathione dehydrogenase / alcohol dehydrogenase: BAE_09075.
* 3,4-Dihydroxyphenylethyleneglycol <=> 3-Methoxy-4-hydroxyphenylethyleneglycol. S-Adenosyl-L-methionine + 3,4-Dihydroxyphenylethyleneglycol <=> S-Adenosyl-L-homocysteine + 3-Methoxy-4-hydroxyphenylethyleneglycol (R04881, EC 2.1.1.6). Catalysed by catechol O-methyltransferase: BAE_10460.
* 3,4-Dihydroxymandelate <=> 3-Methoxy-4-hydroxymandelate. S-Adenosyl-L-methionine + 3,4-Dihydroxymandelate <=> S-Adenosyl-L-homocysteine + 3-Methoxy-4-hydroxymandelate (R04887, EC 2.1.1.6). Catalysed by catechol O-methyltransferase: BAE_10460.
* L-Noradrenaline <=> L-Normetanephrine. S-Adenosyl-L-methionine + L-Noradrenaline <=> S-Adenosyl-L-homocysteine + L-Normetanephrine (R02534, EC 2.1.1.6). Catalysed by catechol O-methyltransferase: BAE_10460.
* N-Methylhydantoin <=> N-Carbamoylsarcosine. ATP + N-Methylhydantoin + 2 H2O <=> ADP + Orthophosphate + N-Carbamoylsarcosine (R03187, EC 3.5.2.14). Catalysed by N-methylhydantoinase A: BAE_09500; N-methylhydantoinase B: BAE_09505.
* L-Glutamate 5-semialdehyde <=> L-Glutamate. L-Glutamate 5-semialdehyde + NAD+ + H2O <=> L-Glutamate + NADH + H+ (R00245, EC 1.2.1.88). Catalysed by 1-pyrroline-5-carboxylate dehydrogenase: pruA.
* 3'-Phosphoadenylyl sulfate <=> Adenylyl sulfate. 3'-Phosphoadenylyl sulfate + H2O <=> Adenylyl sulfate + Orthophosphate (R00508, EC 3.1.3.7). Catalysed by bifunctional oligoribonuclease and PAP phosphatase NrnA: BAE_01315.
* Galactitol <=> Galactitol 1-phosphate. Galactitol + Protein N(pi)-phospho-L-histidine <=> Galactitol 1-phosphate + Protein histidine (R05570, EC 2.7.1.200). Catalysed by galactitol PTS system EIIA component: BAE_13760; galactitol PTS system EIIB component: BAE_13770; galactitol PTS system EIIC component: BAE_13765.
* D-Galactose <=> D-Tagatose (R13545, EC 5.3.1.4). Catalysed by L-arabinose isomerase: BAE_00085, BAE_19870.
* Arabinan <=> L-Arabinose. Arabinan + H2O <=> Arabinan + L-Arabinose (R01762, EC 3.2.1.55). Catalysed by alpha-L-arabinofuranosidase: BAE_01025; arabinoxylan arabinofuranohydrolase: BAE_16615.
* Raffinose <=> Sucrose. Raffinose + H2O <=> D-Galactose + Sucrose (R01103, EC 3.2.1.22). Catalysed by alpha-galactosidase: BAE_16625.
* Raffinose <=> Melibiose. Raffinose + H2O <=> Melibiose + D-Fructose (R02410, EC 3.2.1.26). Catalysed by beta-fructofuranosidase: BAE_06115.
* Melibiose <=> D-Glucose. Melibiose + H2O <=> D-Galactose + D-Glucose (R01101, EC 3.2.1.22). Catalysed by alpha-galactosidase: BAE_16625.
* Stachyose <=> D-Gal alpha 1->6D-Gal alpha 1->6D-Glucose. Stachyose + H2O <=> D-Gal alpha 1->6D-Gal alpha 1->6D-Glucose + D-Fructose (R03635, EC 3.2.1.26). Catalysed by beta-fructofuranosidase: BAE_06115.
* D-Gal alpha 1->6D-Gal alpha 1->6D-Glucose <=> D-Galactose. D-Gal alpha 1->6D-Gal alpha 1->6D-Glucose + H2O <=> D-Galactose + Melibiose (R05549, EC 3.2.1.22). Catalysed by alpha-galactosidase: BAE_16625.
* Raffinose <=> Stachyose. Stachyose + H2O <=> Raffinose + D-Galactose (R03634, EC 3.2.1.22). Catalysed by alpha-galactosidase: BAE_16625.
* sn-Glycerol 3-phosphate <=> Glycerone phosphate. sn-Glycerol 3-phosphate + NAD+ <=> Glycerone phosphate + NADH + H+ (R00842, EC 1.1.1.94). Catalysed by glycerol-3-phosphate dehydrogenase (NAD(P)+): BAE_17975.
* sn-Glycerol 3-phosphate <=> Glycerone phosphate. sn-Glycerol 3-phosphate + NADP+ <=> Glycerone phosphate + NADPH + H+ (R00844, EC 1.1.1.94). Catalysed by glycerol-3-phosphate dehydrogenase (NAD(P)+): BAE_17975.
* sn-Glycerol 3-phosphate <=> Glycerol. ATP + Glycerol <=> ADP + sn-Glycerol 3-phosphate (R00847, EC 2.7.1.30). Catalysed by glycerol kinase: glpK (BAE_12280).
* sn-Glycerol 3-phosphate <=> Glycerone phosphate. sn-Glycerol 3-phosphate + FAD <=> Glycerone phosphate + FADH2 (R00848, EC 1.1.5.3). Catalysed by glycerol-3-phosphate dehydrogenase: BAE_12285.
* sn-Glycerol 3-phosphate <=> 1-Acyl-sn-glycerol 3-phosphate. Acyl phosphate + sn-Glycerol 3-phosphate <=> 1-Acyl-sn-glycerol 3-phosphate + Orthophosphate (R12241, EC 2.3.1.275). Catalysed by acyl phosphate:glycerol-3-phosphate acyltransferase: BAE_16430.
* 1,2-Diacyl-sn-glycerol <=> Phosphatidate. ATP + 1,2-Diacyl-sn-glycerol <=> ADP + Phosphatidate (R02240, EC 2.7.1.107). Catalysed by diacylglycerol kinase (ATP): BAE_11010.
* 1,2-Diacyl-sn-glycerol <=> 3-D-Glucosyl-1,2-diacylglycerol. UDP-glucose + 1,2-Diacyl-sn-glycerol <=> UDP + 3-D-Glucosyl-1,2-diacylglycerol (R02689, EC 2.4.1.315). Catalysed by processive 1,2-diacylglycerol beta-glucosyltransferase: BAE_17525.
* 3-D-Glucosyl-1,2-diacylglycerol <=> Diglucosyldiacylglycerol. 3-D-Glucosyl-1,2-diacylglycerol + UDP-glucose <=> Diglucosyldiacylglycerol + UDP (R04377, EC 2.4.1.315). Catalysed by processive 1,2-diacylglycerol beta-glucosyltransferase: BAE_17525.
* Diglucosyldiacylglycerol <=> Glycerophosphoglycoglycerolipid. Phosphatidylglycerol + Diglucosyldiacylglycerol <=> 1,2-Diacyl-sn-glycerol + Glycerophosphoglycoglycerolipid (R05081, EC 2.7.8.20). Catalysed by lipoteichoic acid synthase: BAE_03565, BAE_11350, BAE_12040, BAE_18985.
* alpha-Kojibiosyldiacylglycerol <=> Glycerophosphoglycoglycerolipid. Phosphatidylglycerol + alpha-Kojibiosyldiacylglycerol <=> 1,2-Diacyl-sn-glycerol + Glycerophosphoglycoglycerolipid (R10849, EC 2.7.8.20). Catalysed by lipoteichoic acid synthase: BAE_03565, BAE_11350, BAE_12040, BAE_18985.

Name of this pathway: Metabolic pathways - Bacillus aerophilus
KEGG pathway baer01100
